Organism: Mus musculus
Category: Metabolite Pathway / Metabolic

Description:
A triglyceride (TG, triacylglycerol, TAG, or triacylglyceride) is an ester derived from glycerol and three fatty acids. Triglycerides are the main constituents of body fat in humans and other animals, as well as vegetable fat. They are also present in the blood to enable the bidirectional transference of adipose fat and blood glucose from the liver, and are a major component of human skin oils. (Wikipedia) De novo biosynthesis of triglycerides is also known as the phosphatidic acid pathway, and it is mainly associated with the liver and adipose tissue. All membrane-localized enzymes are coloured dark green in the image. First, dihydroxyacetone phosphate (or glycerone phosphate) from glycolysis is used by the cytosolic enzyme glycerol-3-phosphate dehydrogenase [NAD(+)] to synthesize sn-glycerol 3-phosphate. Second, the mitochondrial outer membrane enzyme glycerol-3-phosphate acyltransferase esterifies an acyl-group to the sn-1 position of sn-glycerol 3-phosphate to form 1-acyl-sn-glycerol 3-phosphate (lysophosphatidic acid or LPA). The next three steps are localized to the endoplasmic reticulum membrane. The enzyme 1-acyl-sn-glycerol-3-phosphate acyltransferase converts LPA into phosphatidic acid (1,2-diacyl-sn-glycerol 3-phosphate) by esterifying an acyl-group to the sn-2 position of the glycerol backbone. Next, magnesium-dependent phosphatidate phosphatase catalyzes the conversion of phosphatidic acid into diacylglycerol. Last, the enzyme diacylglycerol O-acyltransferase synthesizes triacylglycerol from diacylglycerol and a fatty acyl-CoA.

Proteins:
Glycerol-3-phosphate dehydrogenase [NAD(+)], cytoplasmic (Gpd1, P13707)

Metabolites:
Anteisoheneicosanoyl-CoA; Coenzyme A; DG(a-21:0/i-17:0/0:0); Dihydroxyacetone phosphate; Glycerol 3-phosphate; Hydrogen Ion; Isoheptadecanoyl-CoA; Isotetradecanoyl-CoA; LysoPA(a-21:0/0:0); NAD; NADH; PA(a-21:0/i-17:0); Phosphate; TG(a-21:0/i-17:0/i-14:0); Water

Reactions among these elements:
1. Dihydroxyacetone phosphate + NADH => Glycerol 3-phosphate + NAD; catalysed by Glycerol-3-phosphate dehydrogenase [NAD(+)], cytoplasmic (Gpd1)
2. Anteisoheneicosanoyl-CoA + Glycerol 3-phosphate => Coenzyme A + LysoPA(a-21:0/0:0); catalysed by Glycerol-3-phosphate acyltransferase (Gpam)
3. LysoPA(a-21:0/0:0) + Isoheptadecanoyl-CoA => Coenzyme A + PA(a-21:0/i-17:0); catalysed by 1-Acyl-sn-glycerol-3-phosphate acyltransferase (Agpat2)
4. PA(a-21:0/i-17:0) + Water => DG(a-21:0/i-17:0/0:0) + Phosphate; catalysed by Phosphatidate phosphatase (Lpin1)
5. DG(a-21:0/i-17:0/0:0) + Isotetradecanoyl-CoA => TG(a-21:0/i-17:0/i-14:0) + Coenzyme A; catalysed by Diacylglycerol O-acyltransferase

References:
PMID 3027100, PMID 3755721, PMID 3015943, PMID 1721057, PMID 16682971, PMID 16141072, PMID 9299423, PMID 14656967, PMID 15367102, PMID 11792863, PMID 11138012, PMID 9789033

Pathway: De Novo Triacylglycerol Biosynthesis TG(a-21:0/i-17:0/i-14:0) (SMP0146567)